One subsystem of EMBL GEMs Bradyrhizobium japonicum USDA 6, a genome-scale metabolic model of Bradyrhizobium japonicum USDA 6: 20 reactions and 22 genes.
The model file names no subsystems; reactions are grouped by the subsystem or pathway that their identifiers have in BiGG, VMH, KEGG or MetaCyc, so a group may be only a fragment of its pathway.

1. Adenylosuccinate synthase, EC 6.3.4.4
   L-Aspartate + GTP + IMP -> N6-(1,2-Dicarboxyethyl)-AMP + GDP + 2 H+ + Phosphate  (cytosol)
   Genes: WP_014492495.1

2. Adenylsuccinate lyase, EC 4.3.2.2
   N6-(1,2-Dicarboxyethyl)-AMP <-> AMP + Fumarate  (cytosol)
   Genes: WP_014494164.1

3. Adenylosuccinate lyase, EC 4.3.2.2
   (S)-2-[5-Amino-1-(5-phospho-D-ribosyl)imidazole-4-carboxamido]succinate <-> 5-Amino-1-(5-Phospho-D-ribosyl)imidazole-4-carboxamide + Fumarate  (cytosol)
   Genes: WP_014494164.1

4. Phosphoribosylaminoimidazolecarboxamide formyltransferase, EC 2.1.2.3
   10-Formyltetrahydrofolate + 5-Amino-1-(5-Phospho-D-ribosyl)imidazole-4-carboxamide <-> 5-Formamido-1-(5-phospho-D-ribosyl)imidazole-4-carboxamide + 5,6,7,8-Tetrahydrofolate  (cytosol)
   Genes: WP_014490745.1

5. IMP cyclohydrolase, EC 3.5.4.10
   H2O + IMP <-> 5-Formamido-1-(5-phospho-D-ribosyl)imidazole-4-carboxamide  (cytosol)
   Genes: WP_014490745.1

6. Phosphoribosylglycinamide formyltransferase, EC 2.1.2.2
   10-Formyltetrahydrofolate + N1-(5-Phospho-D-ribosyl)glycinamide <-> N2-Formyl-N1-(5-phospho-D-ribosyl)glycinamide + H+ + 5,6,7,8-Tetrahydrofolate  (cytosol)
   Genes: WP_014495760.1

7. Phosphoribosylformylglycinamidine synthase, EC 6.3.5.3
   ATP + N2-Formyl-N1-(5-phospho-D-ribosyl)glycinamide + L-Glutamine + H2O -> ADP + 2-(Formamido)-N1-(5-phospho-D-ribosyl)acetamidine + L-Glutamate + H+ + Phosphate  (cytosol)
   Genes: WP_014494127.1 or WP_014494133.1

8. Phosphoribosylaminoimidazole synthase, EC 6.3.3.1
   ATP + 2-(Formamido)-N1-(5-phospho-D-ribosyl)acetamidine -> ADP + 5-amino-1-(5-phospho-D-ribosyl)imidazole + 2 H+ + Phosphate  (cytosol)
   Genes: WP_014495761.1

9. Fumarate dependent DHORD, EC 1.3.98.1
   (S)-Dihydroorotate + Fumarate -> Orotate + Succinate  (cytosol)

10. Orotate phosphoribosyltransferase, EC 2.4.2.10
   Orotidine 5'-phosphate + Diphosphate <-> Orotate + 5-Phospho-alpha-D-ribose 1-diphosphate  (cytosol)
   Genes: pyrE [WP_014491354_1]

11. Glutamine phosphoribosyldiphosphate amidotransferase, EC 2.4.2.14
   L-Glutamine + H2O + 5-Phospho-alpha-D-ribose 1-diphosphate -> L-Glutamate + Diphosphate + 5-Phospho-beta-D-ribosylamine  (cytosol)
   Genes: purF [WP_014495832_1]

12. Phosphoribosylglycinamide synthase, EC 6.3.4.13
   ATP + Glycine + 5-Phospho-beta-D-ribosylamine <-> ADP + N1-(5-Phospho-D-ribosyl)glycinamide + H+ + Phosphate  (cytosol)
   Genes: WP_014491946.1 or WP_014495761.1

13. Aspartate carbamoyltransferase, EC 2.1.3.2
   L-Aspartate + Carbamoyl phosphate -> N-Carbamoyl-L-aspartate + H+ + Phosphate  (cytosol)
   Genes: WP_014494716.1

14. Dihydroorotase, EC 3.5.2.3
   (S)-Dihydroorotate + H2O <-> N-Carbamoyl-L-aspartate + H+  (cytosol)
   Genes: WP_014491204.1 or QIH94_RS33130 [WP_014497310_1] or WP_028169882.1

15. CTP synthase (glutamine), EC 6.3.4.2
   ATP + L-Glutamine + H2O + UTP -> ADP + CTP + L-Glutamate + 2 H+ + Phosphate  (cytosol)
   Genes: pyrG [WP_014494987_1]

16. IMP dehydrogenase, EC 1.1.1.205
   H2O + IMP + NAD+ -> H+ + NADH + Xanthosine 5'-phosphate  (cytosol)
   Genes: WP_014493763.1 or WP_028169786.1

17. GMP synthase, EC 6.3.5.2
   ATP + Ammonium + Xanthosine 5'-phosphate -> AMP + GMP + 2 H+ + Diphosphate  (cytosol)
   Genes: WP_014495907.1 or WP_014496155.1

18. GMP synthase, EC 6.3.5.2
   ATP + L-Glutamine + H2O + Xanthosine 5'-phosphate -> AMP + L-Glutamate + GMP + 2 H+ + Diphosphate  (cytosol)
   Genes: WP_014495907.1 or WP_014496155.1

19. Orotidine-5'-phosphate decarboxylase, EC 4.1.1.23
   H+ + Orotidine 5'-phosphate -> CO2 + UMP  (cytosol)
   Genes: WP_014490839.1

20. Phosphoribosylaminoimidazolesuccinocarboxamide synthase, EC 6.3.2.6
   5-amino-1-(5-phospho-D-ribosyl)imidazole-4-carboxylate + L-Aspartate + ATP -> (S)-2-[5-Amino-1-(5-phospho-D-ribosyl)imidazole-4-carboxamido]succinate + ADP + H+ + Phosphate  (cytosol)
   Genes: WP_008135034.1 or WP_014490995.1

Genes: WP_014494164.1, WP_014492495.1, WP_014490745.1, WP_014494716.1, pyrG, WP_014491204.1, QIH94_RS33130, WP_028169882.1, WP_014495760.1, purF, WP_014495907.1, WP_014496155.1, WP_014493763.1, WP_028169786.1, WP_014490839.1, pyrE, WP_014491946.1, WP_014495761.1, WP_008135034.1, WP_014490995.1, WP_014494127.1, WP_014494133.1

Subsystem: Purine and Pyrimidine Biosynthesis